A KEGG organism pathway
Organism: Francisella tularensis subsp. tularensis TIGB03 (Prokaryotes > Bacteria > other Gammaproteobacteria > Francisella)
Projected from a reference pathway through KEGG orthologs, so not all of it need apply to this organism.

[Reaction sequence 1]
1. Phosphatidate => CDP-diacylglycerol. CTP + Phosphatidate <=> Diphosphate + CDP-diacylglycerol (R01799, EC 2.7.7.41). Catalysed by phosphatidate cytidylyltransferase: cdsA1 (FTU_0297), cdsA2 (FTU_0380).
2. CDP-diacylglycerol => Phosphatidylserine. CDP-diacylglycerol + L-Serine <=> CMP + Phosphatidylserine (R01800, EC 2.7.8.8). Catalysed by CDP-diacylglycerol---serine O-phosphatidyltransferase: FTU_0873.
3. Phosphatidylserine => Phosphatidylethanolamine. Phosphatidylserine <=> Phosphatidylethanolamine + CO2 (R02055, EC 4.1.1.65). Catalysed by phosphatidylserine decarboxylase: psd (FTU_0439).

[Further reactions]
Phosphatidylcholine => Choline phosphate + 1,2-Diacyl-sn-glycerol. Phosphatidylcholine + H2O <=> 1,2-Diacyl-sn-glycerol + Choline phosphate (R01312, EC 3.1.4.3). Catalysed by phospholipase C: acpA (FTU_0207).
sn-Glycero-3-phosphocholine => sn-Glycerol 3-phosphate + Choline. sn-Glycero-3-phosphocholine + H2O <=> Choline + sn-Glycerol 3-phosphate (R01030, EC 3.1.4.46). Catalysed by glycerophosphoryl diester phosphodiesterase: FTU_0767, glpQ (FTU_1166).
sn-Glycerol 3-phosphate <=> Glycerone phosphate. sn-Glycerol 3-phosphate + NAD+ <=> Glycerone phosphate + NADH + H+ (R00842, EC 1.1.1.94). Catalysed by glycerol-3-phosphate dehydrogenase (NAD(P)+): gpsA (FTU_0910).
1-Acyl-sn-glycerol 3-phosphate => Phosphatidate. Phosphatidate + CoA <=> 1-Acyl-sn-glycerol 3-phosphate + Acyl-CoA (R02241, EC 2.3.1.51). Catalysed by 1-acyl-sn-glycerol-3-phosphate acyltransferase: FTU_1763, FTU_1764.
sn-Glycerol 3-phosphate <=> Glycerone phosphate. sn-Glycerol 3-phosphate + NADP+ <=> Glycerone phosphate + NADPH + H+ (R00844, EC 1.1.1.94). Catalysed by glycerol-3-phosphate dehydrogenase (NAD(P)+): gpsA.
sn-Glycerol 3-phosphate <=> Glycerone phosphate. sn-Glycerol 3-phosphate + FAD <=> Glycerone phosphate + FADH2 (R00848, EC 1.1.5.3). Catalysed by glycerol-3-phosphate dehydrogenase: glpA (FTU_0123).
sn-Glycerol 3-phosphate => 1-Acyl-sn-glycerol 3-phosphate. Acyl phosphate + sn-Glycerol 3-phosphate <=> 1-Acyl-sn-glycerol 3-phosphate + Orthophosphate (R12241, EC 2.3.1.275). Catalysed by acyl phosphate:glycerol-3-phosphate acyltransferase: ygiH (FTU_1157).
Phosphatidylethanolamine => Ethanolamine phosphate + 1,2-Diacyl-sn-glycerol. Phosphatidylethanolamine + H2O <=> 1,2-Diacyl-sn-glycerol + Ethanolamine phosphate (R02052, EC 3.1.4.3). Catalysed by phospholipase C: acpA.
sn-Glycero-3-phosphoethanolamine => Ethanolamine + sn-Glycerol 3-phosphate. sn-Glycero-3-phosphoethanolamine + H2O <=> Ethanolamine + sn-Glycerol 3-phosphate (R01470, EC 3.1.4.46). Catalysed by glycerophosphoryl diester phosphodiesterase: FTU_0767, glpQ.
CDP-diacylglycerol => Phosphatidylglycerophosphate. CDP-diacylglycerol + sn-Glycerol 3-phosphate <=> CMP + Phosphatidylglycerophosphate (R01801, EC 2.7.8.5). Catalysed by CDP-diacylglycerol---glycerol-3-phosphate 3-phosphatidyltransferase: pgsA1 (FTU_0299), pgsA2 (FTU_0382).
Phosphatidylglycerol => 1,2-Diacyl-sn-glycerol + 1,2-Diacyl-sn-glycerol. Phosphatidylglycerol + H2O <=> 1,2-Diacyl-sn-glycerol + sn-Glycerol 3-phosphate (R02027, EC 3.1.4.3). Catalysed by phospholipase C: acpA.
Phosphatidylglycerol => Cardiolipin. 2 Phosphatidylglycerol <=> Cardiolipin + Glycerol (R07390, EC 2.7.8.-). Catalysed by cardiolipin synthase A/B: ybhO (FTU_1037).
CDP-diacylglycerol => Phosphatidylcholine. CDP-diacylglycerol + Choline <=> CMP + Phosphatidylcholine (R05794, EC 2.7.8.24). Catalysed by phosphatidylcholine synthase: pcs (FTU_1576).

This pathway is Glycerophospholipid metabolism - Francisella tularensis subsp. tularensis TIGB03.
KEGG pathway ftg00564
Class: Metabolism > Lipid metabolism

[Modules complete in this genome]
Phosphatidylethanolamine (PE) biosynthesis, PA => PS => PE (M00093)
